One subsystem of NausubeliERTm6 (maureencarey/paradigm), a genome-scale metabolic model of an organism or community that the file does not name: 3 reactions and 5 genes.
The model file names no subsystems; reactions are grouped by the subsystem or pathway that their identifiers have in BiGG, VMH, KEGG or MetaCyc, so a group may be only a fragment of its pathway.

reaction | equation | compartment | EC | gene rule | PMID
CTP synthase (glutamine) | ATP + L-Glutamine + H2O + UTP -> ADP + CTP + L-Glutamate + 2 H+ + Phosphate | cytoplasm | 6.3.4.2 | NESG_00266-t26_1-p1 | -
Guanylate kinase  GMPdATP | DATP + GMP -> DADP + GDP | cytoplasm | 2.7.4.8 | NESG_00903-t26_1-p1 | -
YUMP synthetase | Alpha-D-Ribose 5-phosphate + Uracil -> H2O + Pseudouridine 5 phosphate C9H11N2O9P | cytoplasm | - | NESG_00176-t26_1-p1 or NESG_01524-t26_1-p1 or NESG_01586-t26_1-p1 | -

Subsystem: Purine and Pyrimidine Biosynthesis